beta-Lactam resistance - Rhodothermus marinus SG0.5JP17-172
KEGG pathway rmg01501
Organism: Rhodothermus marinus SG0.5JP17-172 (Prokaryotes > Bacteria > Rhodothermota > Rhodothermus)
Projected from a reference pathway through KEGG orthologs, so not all of it need apply to this organism.
Class: Human Diseases > Drug resistance: antimicrobial

Interactions and regulation (reference wiring, genes placed by orthology):
Key: -> activation, -| inhibition, => induced expression, =| repressed expression, --- binding, -+- dissociation, ..> indirect effect, -/- lost interaction, ... state change.
beta-Lactam antibiotics -| Rhom172_0256 [mrcA]; Rhom172_2251 [mrdA]; Rhom172_2721 [ftsI]; the complex of Rhom172_1964 [acrB]/Rhom172_2236 [acrB] + Rhom172_1965 [acrA]/Rhom172_2237 [acrA] + Rhom172_0063 [tolC] group (Rhom172_0063 [tolC], Rhom172_1735 [tolC], Rhom172_1963 [tolC], Rhom172_2001 [tolC], Rhom172_2707 [tolC])
beta-Lactam antibiotics -> Rhom172_2656 [blaR1]

Genes:
Rhom172_1941: Beta-N-acetylhexosaminidase., Beta-lactamase [K01207; EC 3.2.1.52]
Rhom172_2656: TonB family protein [K02172]
Rhom172_1965: efflux transporter, RND family, MFP subunit [K03585]
Rhom172_2237: efflux transporter, RND family, MFP subunit [K03585]
Rhom172_1964: acriflavin resistance protein [K18138]
Rhom172_2236: acriflavin resistance protein [K18138]
Rhom172_0063: outer membrane efflux protein [K12340]
Rhom172_1735: outer membrane efflux protein [K12340]
Rhom172_1963: outer membrane efflux protein [K12340]
Rhom172_2001: outer membrane efflux protein [K12340]
Rhom172_2707: outer membrane efflux protein [K12340]
Rhom172_0256: penicillin-binding protein, 1A family [K05366; EC 2.4.99.28, 3.4.16.4]
Rhom172_2251: penicillin-binding protein 2 [K05515; EC 3.4.16.4]
Rhom172_2721: Peptidoglycan glycosyltransferase [K03587; EC 3.4.16.4]
